sulfur assimilation in an organism or community that the file does not name
Subsystem of Model Exported from COBRA Toolbox (emilpaulitz/PCM), a genome-scale metabolic model of an organism or community that the file does not name. It holds 7 reactions and 7 genes.

- 2 Glutathione + Adenosine 5-phosphosulfate + 1.40205 prot_G00042 => Adenosine 5-monophosphate + 2 H+, proton + Sulfite + Glutathione disulfide in the chloroplast. APS reductase (EC 1.8.4.9), encoded by ATAre_1_1G54200. Rhea 14141, 14142; KEGG R05717; MetaNetX MNXR188165.
- Adenosine 5-triphosphate + H+, proton + Sulfate + 5.67035 prot_G00769 => Diphosphate, Pyrophosphate + Adenosine 5-phosphosulfate in the chloroplast. ATP sulfurylase (EC 2.7.7.4), encoded by ATAre_1_3G31960. Rhea 18133, 18134; KEGG R00529; MetaNetX MNXR188820.
- 2 Glutathione + Adenosine 5-phosphosulfate + 1.43201 prot_G01158 => Adenosine 5-monophosphate + 2 H+, proton + Sulfite + Glutathione disulfide in the chloroplast. APS reductase (EC 1.8.4.9), encoded by ATAre_1_4G14790. Rhea 14141, 14142; KEGG R05717; MetaNetX MNXR188165.
- Adenosine 5-triphosphate + H+, proton + Sulfate + 5.74855 prot_G01087 => Diphosphate, Pyrophosphate + Adenosine 5-phosphosulfate in the chloroplast. ATP sulfurylase (EC 2.7.7.4), encoded by ATAre_1_4G21620. Rhea 18133, 18134; KEGG R00529; MetaNetX MNXR188820.
- 2 Glutathione + Adenosine 5-phosphosulfate + 1.40298 prot_G01165 => Adenosine 5-monophosphate + 2 H+, proton + Sulfite + Glutathione disulfide in the chloroplast. APS reductase (EC 1.8.4.9), encoded by ATAre_1_4G28830. Rhea 14141, 14142; KEGG R05717; MetaNetX MNXR188165.
- Adenosine 5-triphosphate + H+, proton + Sulfate + 5.76619 prot_G01261 => Diphosphate, Pyrophosphate + Adenosine 5-phosphosulfate in the chloroplast. ATP sulfurylase (EC 2.7.7.4), encoded by ATAre_1_5G42220. Rhea 18133, 18134; KEGG R00529; MetaNetX MNXR188820.
- 7 H+, proton + Sulfite + 6 Reduced ferredoxin + 1.84182 prot_G01387 => 3 H2O, water + 6 Oxidized ferredoxin + Hydrosulfide in the chloroplast. SO3 reductase (EC 1.8.7.1), encoded by ATAre_1_5G13410. KEGG R00859; MetaNetX MNXR104653.